Pathway: Glycolysis / Gluconeogenesis - Mesomycoplasma hyopneumoniae 168
KEGG pathway mhn00010
Organism: Mesomycoplasma hyopneumoniae 168 (Prokaryotes > Bacteria > Mycoplasmatota > Mesomycoplasma)
Genes are placed on KEGG's reference pathway by orthology. The organism may not use every step.
Class: Metabolism > Carbohydrate metabolism

Glycolysis (Embden-Meyerhof pathway), glucose => pyruvate (module M00001, complete in this genome)
(1) alpha-D-Glucose => alpha-D-Glucose 6-phosphate. ATP + alpha-D-Glucose <=> ADP + alpha-D-Glucose 6-phosphate (R01786, EC 2.7.1.2). Catalysed by glucokinase: glcK (MHP168_526).
(2) alpha-D-Glucose 6-phosphate <=> D-Fructose 6-phosphate (R13199, EC 5.3.1.9). Catalysed by glucose-6-phosphate isomerase: pgiB (MHP168_542).
(3) D-Fructose 6-phosphate => D-Fructose 1,6-bisphosphate. ATP + D-Fructose 6-phosphate <=> ADP + D-Fructose 1,6-bisphosphate (R00756, EC 2.7.1.11). Catalysed by 6-phosphofructokinase 1: pfkA (MHP168_191).
(4) D-Fructose 1,6-bisphosphate <=> Glycerone phosphate + D-Glyceraldehyde 3-phosphate (R01068, EC 4.1.2.13). Catalysed by fructose-bisphosphate aldolase, class II: fba (MHP168_014), MHP168_581.
(5) Glycerone phosphate <=> D-Glyceraldehyde 3-phosphate. D-Glyceraldehyde 3-phosphate <=> Glycerone phosphate (R01015, EC 5.3.1.1). Catalysed by triosephosphate isomerase (TIM): tpiA (MHP168_106).
(6) D-Glyceraldehyde 3-phosphate <=> 3-Phospho-D-glyceroyl phosphate. D-Glyceraldehyde 3-phosphate + Orthophosphate + NAD+ <=> 3-Phospho-D-glyceroyl phosphate + NADH + H+ (R01061, EC 1.2.1.12). Catalysed by glyceraldehyde 3-phosphate dehydrogenase (phosphorylating): gap (MHP168_032).
(7) 3-Phospho-D-glyceroyl phosphate <=> 3-Phospho-D-glycerate. ATP + 3-Phospho-D-glycerate <=> ADP + 3-Phospho-D-glyceroyl phosphate (R01512, EC 2.7.2.3). Catalysed by phosphoglycerate kinase: pgk (MHP168_500).
(8) 3-Phospho-D-glycerate <=> 2-Phospho-D-glycerate. 2-Phospho-D-glycerate <=> 3-Phospho-D-glycerate (R01518, EC 5.4.2.12). Catalysed by 2,3-bisphosphoglycerate-independent phosphoglycerate mutase: pgm (MHP168_603).
(9) 2-Phospho-D-glycerate <=> Phosphoenolpyruvate. 2-Phospho-D-glycerate <=> Phosphoenolpyruvate + H2O (R00658, EC 4.2.1.11). Catalysed by enolase 1/2/3: eno (MHP168_271).
(10) Phosphoenolpyruvate => Pyruvate. ATP + Pyruvate <=> ADP + Phosphoenolpyruvate (R00200, EC 2.7.1.40). Catalysed by pyruvate kinase: pyk (MHP168_177).

Pyruvate oxidation, pyruvate => acetyl-CoA (module M00307, complete in this genome)
(1) Pyruvate + Thiamin diphosphate => 2-(alpha-Hydroxyethyl)thiamine diphosphate. Pyruvate + Thiamin diphosphate <=> 2-(alpha-Hydroxyethyl)thiamine diphosphate + CO2 (R00014, EC 1.2.4.1). Catalysed by pyruvate dehydrogenase E1 component subunit alpha: pdhA (MHP168_186); pyruvate dehydrogenase E1 component subunit beta: pdhB (MHP168_185).
(2) 2-(alpha-Hydroxyethyl)thiamine diphosphate + Enzyme N6-(lipoyl)lysine <=> [Dihydrolipoyllysine-residue acetyltransferase] S-acetyldihydrolipoyllysine + Thiamin diphosphate (R03270, EC 1.2.4.1). Catalysed by pyruvate dehydrogenase E1 component subunit alpha: pdhA; pyruvate dehydrogenase E1 component subunit beta: pdhB.
(3) [Dihydrolipoyllysine-residue acetyltransferase] S-acetyldihydrolipoyllysine <=> Acetyl-CoA + Enzyme N6-(dihydrolipoyl)lysine. Acetyl-CoA + Enzyme N6-(dihydrolipoyl)lysine <=> CoA + [Dihydrolipoyllysine-residue acetyltransferase] S-acetyldihydrolipoyllysine (R02569, EC 2.3.1.12). Catalysed by pyruvate dehydrogenase E2 component (dihydrolipoyllysine-residue acetyltransferase): pdhC (MHP168_513).
- Alternative to steps 1-3: Pyruvate => Acetyl-CoA. Pyruvate + CoA + NAD+ <=> Acetyl-CoA + CO2 + NADH + H+ (R00209, EC 1.2.1.104). Catalysed by pyruvate dehydrogenase E1 component subunit alpha: pdhA; pyruvate dehydrogenase E1 component subunit beta: pdhB; dihydrolipoyl dehydrogenase: pdhD-1 (MHP168_578), pdhD (MHP168_514); pyruvate dehydrogenase E2 component (dihydrolipoyllysine-residue acetyltransferase): pdhC.
(4) Enzyme N6-(dihydrolipoyl)lysine <=> Enzyme N6-(lipoyl)lysine. Enzyme N6-(dihydrolipoyl)lysine + NAD+ <=> Enzyme N6-(lipoyl)lysine + NADH + H+ (R07618, EC 1.8.1.4). Catalysed by dihydrolipoyl dehydrogenase: pdhD-1, pdhD.

Further reactions
- beta-D-Glucose => beta-D-Glucose 6-phosphate. ATP + beta-D-Glucose <=> ADP + beta-D-Glucose 6-phosphate (R01600, EC 2.7.1.2). Catalysed by glucokinase: glcK.
- alpha-D-Glucose 6-phosphate <=> beta-D-Glucose 6-phosphate (R02739, EC 5.3.1.9). Catalysed by glucose-6-phosphate isomerase: pgiB.
- alpha-D-Glucose 6-phosphate <=> beta-D-Fructose 6-phosphate (R02740, EC 5.3.1.9). Catalysed by glucose-6-phosphate isomerase: pgiB.
- (S)-Lactate <=> Pyruvate. (S)-Lactate + NAD+ <=> Pyruvate + NADH + H+ (R00703, EC 1.1.1.27). Catalysed by L-lactate dehydrogenase: ldh (MHP168_481), ldh (MHP168_167).
- D-Glucose => alpha-D-Glucose 6-phosphate. Protein N(pi)-phospho-L-histidine + D-Glucose <=> Protein histidine + alpha-D-Glucose 6-phosphate (R02738, EC 2.7.1.199). Catalysed by sugar PTS system EIIA component: MHP168_620.
- Salicin => Salicin 6-phosphate. Protein N(pi)-phospho-L-histidine + Salicin <=> Protein histidine + Salicin 6-phosphate (R04394, EC 2.7.1.-). Catalysed by sugar PTS system EIIA component: MHP168_620.
- Arbutin => Arbutin 6-phosphate. Protein N(pi)-phospho-L-histidine + Arbutin <=> Protein histidine + Arbutin 6-phosphate (R05132, EC 2.7.1.-). Catalysed by sugar PTS system EIIA component: MHP168_620.

Modules complete in this genome
- Glycolysis, core module involving three-carbon compounds (M00002)
- Glycolysis (Embden-Meyerhof pathway), glucose => pyruvate (M00001)
- Pyruvate oxidation, pyruvate => acetyl-CoA (M00307)
